A KEGG organism pathway
Organism: Paralichthys olivaceus (Japanese flounder) (Eukaryotes > Animals > Fishes > other Teleostei)
Projected from a reference pathway through KEGG orthologs, so not all of it need apply to this organism.

Reaction sequence 1:
1. Oxaloacetate + Acetyl-CoA => Citrate. Citrate + CoA <=> Acetyl-CoA + H2O + Oxaloacetate (R00351, EC 2.3.3.1). Catalysed by citrate synthase: cs (109640621).
2. Citrate => Isocitrate. Citrate <=> cis-Aconitate + H2O (R01325, EC 4.2.1.3). Catalysed by aconitate hydratase: aco2 (109626954), aco1 (109637612), 109645034. Then: Isocitrate <=> cis-Aconitate + H2O (R01900, EC 4.2.1.3). Catalysed by aconitate hydratase: aco2, aco1, 109645034. Alternatively: Citrate <=> Isocitrate (R01324, EC 4.2.1.3). Catalysed by aconitate hydratase: aco2, aco1, 109645034.
3. Isocitrate => 2-Oxoglutarate. Isocitrate + NADP+ <=> Oxalosuccinate + NADPH + H+ (R01899, EC 1.1.1.42). Catalysed by isocitrate dehydrogenase: 109625033. Then: Oxalosuccinate <=> 2-Oxoglutarate + CO2 (R00268, EC 1.1.1.42). Catalysed by isocitrate dehydrogenase: 109625033. Alternatively: Isocitrate + NADP+ <=> 2-Oxoglutarate + CO2 + NADPH + H+ (R00267, EC 1.1.1.42). Catalysed by isocitrate dehydrogenase: 109625033. Alternatively: Isocitrate + NAD+ <=> 2-Oxoglutarate + CO2 + NADH + H+ (R00709, EC 1.1.1.41). Catalysed by isocitrate dehydrogenase (NAD+): idh3a (109624163), idh3b (109629273), idh3g (109630835), 109647532, 109647596.

Further reactions:
* 3-Methyl-2-oxobutanoic acid <=> L-Valine. L-Valine + 2-Oxoglutarate <=> 3-Methyl-2-oxobutanoic acid + L-Glutamate (R01214, EC 2.6.1.42). Catalysed by branched-chain amino acid aminotransferase: bcat1 (109632741), bcat2 (109634218).
* (S)-3-Methyl-2-oxopentanoic acid <=> L-Isoleucine. L-Isoleucine + 2-Oxoglutarate <=> (S)-3-Methyl-2-oxopentanoic acid + L-Glutamate (R02199, EC 2.6.1.42). Catalysed by branched-chain amino acid aminotransferase: bcat1, bcat2.
* L-Glutamate => N-Acetyl-L-glutamate. Acetyl-CoA + L-Glutamate <=> CoA + N-Acetyl-L-glutamate (R00259, EC 2.3.1.1). Catalysed by N-acetylglutamate synthase: nags (109641415).
* N-Acetylornithine => L-Ornithine. N-Acetylornithine + H2O <=> Acetate + L-Ornithine (R00669, EC 3.5.1.14). Catalysed by aminoacylase: acy1 (109638451).
* 2-Oxoglutarate <=> L-Glutamate. L-Alanine + 2-Oxoglutarate <=> Pyruvate + L-Glutamate (R00258, EC 2.6.1.2). Catalysed by alanine transaminase: 109629698, 109639199, 109646015, gpt (109646739).
* Links 2-Oxoglutarate + L-Phenylalanine and L-Glutamate + Phenylpyruvate. L-Phenylalanine + 2-Oxoglutarate <=> Phenylpyruvate + L-Glutamate (R00694, EC 2.6.1.1). Catalysed by aspartate aminotransferase, cytoplasmic: got1l1 (109633639), 109640190, got1 (109643230); aspartate aminotransferase, mitochondrial: got2b (109636879).
* Links 2-Oxoglutarate + L-Tyrosine and L-Glutamate + 3-(4-Hydroxyphenyl)pyruvate. L-Tyrosine + 2-Oxoglutarate <=> 3-(4-Hydroxyphenyl)pyruvate + L-Glutamate (R00734, EC 2.6.1.1). Catalysed by aspartate aminotransferase, cytoplasmic: got1l1, 109640190, got1; aspartate aminotransferase, mitochondrial: got2b.
* 2-Oxoglutarate => Succinyl-CoA. 2-Oxoglutarate + CoA + NAD+ <=> Succinyl-CoA + CO2 + NADH + H+ (R08549, EC 1.2.1.105). Catalysed by 2-oxoglutarate dehydrogenase E1 component: ogdhb (109626479), ogdhl (109629889), ogdha (109643671); dihydrolipoyl dehydrogenase: dldh (109624529); 2-oxoglutarate dehydrogenase E2 component (dihydrolipoamide succinyltransferase): dlst (109628217), 109636126.
* 2-Oxoadipate => Glutaryl-CoA. 2-Oxoadipate + CoA + NAD+ <=> Glutaryl-CoA + CO2 + NADH + H+ (R01933, EC 1.2.1.-). Catalysed by dihydrolipoyl dehydrogenase: dldh; 2-oxoglutarate dehydrogenase E2 component (dihydrolipoamide succinyltransferase): dlst, 109636126; 2-oxoadipate dehydrogenase E1 component: dhtkd1 (109624521).
* 2-Oxoadipate <=> L-2-Aminoadipate. L-2-Aminoadipate + 2-Oxoglutarate <=> 2-Oxoadipate + L-Glutamate (R01939, EC 2.6.1.39). Catalysed by kynurenine/2-aminoadipate aminotransferase: aadat (109634852).
* Pyruvate => Acetyl-CoA. Pyruvate + CoA + NAD+ <=> Acetyl-CoA + CO2 + NADH + H+ (R00209, EC 1.2.1.104). Catalysed by pyruvate dehydrogenase E1 component subunit alpha: pdha1a (109628595), pdha1b (109642377); pyruvate dehydrogenase E1 component subunit beta: pdhb (109635406); dihydrolipoyl dehydrogenase: dldh; pyruvate dehydrogenase E2 component (dihydrolipoyllysine-residue acetyltransferase): dlat (109628829).
* 3-Methyl-2-oxobutanoic acid => 2-Methylpropanoyl-CoA. 3-Methyl-2-oxobutanoic acid + CoA + NAD+ <=> 2-Methylpropanoyl-CoA + CO2 + NADH + H+ (R01210, EC 1.2.1.25). Catalysed by 2-oxoisovalerate dehydrogenase E1 component subunit alpha: bckdha (109630405); 2-oxoisovalerate dehydrogenase E1 component subunit beta: bckdhb (109632021); dihydrolipoyl dehydrogenase: dldh; 2-oxoisovalerate dehydrogenase E2 component (dihydrolipoyl transacylase): dbt (109647820).
* 2-Oxobutanoate <=> (S)-2-Aminobutanoate. (S)-2-Aminobutanoate + 2-Oxoglutarate <=> 2-Oxobutanoate + L-Glutamate (R10991, EC 2.6.1.42). Catalysed by branched-chain amino acid aminotransferase: bcat1, bcat2.
* 2-Oxobutanoate <=> (S)-2-Aminobutanoate. L-Alanine + 2-Oxobutanoate <=> Pyruvate + (S)-2-Aminobutanoate (R10992, EC 2.6.1.44). Catalysed by alanine-glyoxylate transaminase / (R)-3-amino-2-methylpropionate-pyruvate transaminase: agxt2 (109626465).
* (S)-3-Methyl-2-oxopentanoic acid => (S)-2-Methylbutanoyl-CoA. (S)-3-Methyl-2-oxopentanoic acid + CoA + NAD+ <=> (S)-2-Methylbutanoyl-CoA + CO2 + NADH + H+ (R03171, EC 1.2.1.25). Catalysed by 2-oxoisovalerate dehydrogenase E1 component subunit alpha: bckdha; 2-oxoisovalerate dehydrogenase E1 component subunit beta: bckdhb; dihydrolipoyl dehydrogenase: dldh; 2-oxoisovalerate dehydrogenase E2 component (dihydrolipoyl transacylase): dbt.
* Oxaloacetate <=> L-Aspartate. L-Aspartate + 2-Oxoglutarate <=> Oxaloacetate + L-Glutamate (R00355, EC 2.6.1.1). Catalysed by aspartate aminotransferase, cytoplasmic: got1l1, 109640190, got1; aspartate aminotransferase, mitochondrial: got2b.
* 4-Methyl-2-oxopentanoate <=> L-Leucine. L-Leucine + 2-Oxoglutarate <=> 4-Methyl-2-oxopentanoate + L-Glutamate (R01090, EC 2.6.1.42). Catalysed by branched-chain amino acid aminotransferase: bcat1, bcat2.
* 4-Methyl-2-oxopentanoate => 3-Methylbutanoyl-CoA. 4-Methyl-2-oxopentanoate + CoA + NAD+ <=> 3-Methylbutanoyl-CoA + CO2 + NADH + H+ (R01651, EC 1.2.1.25). Catalysed by 2-oxoisovalerate dehydrogenase E1 component subunit alpha: bckdha; 2-oxoisovalerate dehydrogenase E1 component subunit beta: bckdhb; dihydrolipoyl dehydrogenase: dldh; 2-oxoisovalerate dehydrogenase E2 component (dihydrolipoyl transacylase): dbt.
* L-Alanine <=> Pyruvate. L-Alanine + Glyoxylate <=> Pyruvate + Glycine (R00369, EC 2.6.1.44). Catalysed by alanine-glyoxylate transaminase / (R)-3-amino-2-methylpropionate-pyruvate transaminase: agxt2; alanine-glyoxylate transaminase / serine-glyoxylate transaminase / serine-pyruvate transaminase: agxta (109625769), agxtb (109640124).
* Links 2-Oxo-5-methylthiopentanoic acid and Homomethionine. 2-Oxo-5-methylthiopentanoic acid + L-Amino acid <=> Homomethionine + 2-Oxo acid (R08622, EC 2.6.1.-). Catalysed by branched-chain amino acid aminotransferase: bcat1, bcat2.
* Links 2-Oxo-6-methylthiohexanoic acid and Dihomomethionine. 2-Oxo-6-methylthiohexanoic acid + L-Amino acid <=> Dihomomethionine + 2-Oxo acid (R08626, EC 2.6.1.-). Catalysed by branched-chain amino acid aminotransferase: bcat1, bcat2.

This pathway is 2-Oxocarboxylic acid metabolism - Paralichthys olivaceus (Japanese flounder).
KEGG pathway pov01210
Class: Pathway map

2-Oxocarboxylic acids, also called 2-oxo acids and alpha-keto acids, are the most elementary set of metabolites that includes pyruvate (2-oxopropanoate), 2-oxobutanoate, oxaloacetate (2-oxosuccinate) and 2-oxoglutarate. This diagram illustrates the architecture of chain extension and modification reaction modules for 2-oxocarboxylic acids. The chain extension module RM001 is a tricarboxylic pathway where acetyl-CoA derived carbon is used to extend the chain length by one. The chain modification modules RM002 (including RM032) and RM033, together with a reductive amination step (RC00006 or RC00036), generate basic and branched-chain amino acids, respectively. The modification module RM030 is used in the biosynthesis of glucosinolates, a class of plant secondary metabolites, for conversion to oxime followed by addition of thio-glucose moiety. Furthermore, the chain extension from 2-oxoadipate to 2-oxosuberate is followed by coenzyme B biosynthesis in methonogenic archaea.

Modules complete in this genome:
* Lysine degradation, lysine => saccharopine => acetoacetyl-CoA (M00032)
* Citrate cycle, first carbon oxidation, oxaloacetate => 2-oxoglutarate (M00010)
* Citrate cycle, second carbon oxidation, 2-oxoglutarate => oxaloacetate (M00011)
* Pyruvate oxidation, pyruvate => acetyl-CoA (M00307)

Related pathways:
* Citrate cycle (TCA cycle); Arginine biosynthesis; Alanine, aspartate and glutamate metabolism; Glycine, serine and threonine metabolism; Cysteine and methionine metabolism; Valine, leucine and isoleucine biosynthesis; Lysine degradation; Pyruvate metabolism; Propanoate metabolism
